One subsystem of AGORA2 Helicobacter pylori Cuz20, a genome-scale metabolic model of Helicobacter pylori Cuz20, version 2.01: 3 reactions and 1 gene.
Reactions are grouped by the subsystem they have in other AGORA2 strains.

1. 7alpha,12alpha-dihydroxy-3-oxochol-4-enoate hydro-lyase
   7alpha,12alpha-Dihydroxy-3-oxochol-4-enoate <-> Water + 12alpha-Hydroxy-3-oxochola-4,6-dienoate  (cytoplasm)
   Genes: WP_000955633.1

2. Glycodeoxycholate hydrolysis by bile salt hydrolase (EC 3.5.1.24), periplasmatic
   Glycodeoxycholic Acid + Water -> deoxycholic acid + Glycine + proton  (periplasm)

3. Taurodeoxycholate hydrolysis by bile salt hydrolase (EC 3.5.1.24), periplasmatic
   Water + Taurodeoxycholic acid -> deoxycholic acid + Taurine  (periplasm)

Subsystem: Bile acid metabolism